KBase model GCF_000012745.1: Oxidative Phosphorylation
Organism: Thiobacillus denitrificans ATCC 25259
13 reactions and 19 genes.
The model file names no subsystems; reactions are grouped by the subsystem or pathway that their identifiers have in BiGG, VMH, KEGG or MetaCyc, so a group may be only a fragment of its pathway.

reaction | equation | compartment | EC | gene rule | PMID
rxn10118_c0: hydrogenase (ubiquinone-8: 2 protons) | 2 H+ [cytosol] + H2 [cytosol] + Ubiquinone-8 [cytosol] => 2 H+ [extracellular space] + Ubiquinol-8 [cytosol] | several | 1.18.99.1 | TBD_RS06875 and TBD_RS06860 | -
rxn10126_c0: succinate dehyrdogenase | FADH2 + Ubiquinone-8 => FAD + H+ + Ubiquinol-8 | cytosol | - | (TBD_RS05960 and TBD_RS05965) or TBD_RS05950 or TBD_RS05955 | -
rxn10120_c0: Nitrate reductase (Ubiquinol-8) | 2 H+ [cytosol] + Nitrate [cytosol] + Ubiquinol-8 [cytosol] => H2O [cytosol] + 2 H+ [extracellular space] + Nitrite [cytosol] + Ubiquinone-8 [cytosol] | several | 1.7.99.4 | TBD_RS11595 or (TBD_RS07015 and TBD_RS07005 and TBD_RS07000) | -
rxn10121_c0: Nitrate reductase (Menaquinol-8) | 2 H+ [cytosol] + Nitrate [cytosol] + Menaquinol 8 [cytosol] <=> H2O [cytosol] + 2 H+ [extracellular space] + Nitrite [cytosol] + Menaquinone 8 [cytosol] | several | - | TBD_RS11590 or TBD_RS11595 or (TBD_RS07015 and TBD_RS07000 and TBD_RS07005) | -
rxn09313_c0: Trimethylamine N-oxide reductase (menaquinol 8) | H+ + (CH3)3NO + Menaquinol 8 <=> H2O + (CH3)3N + Menaquinone 8 | cytosol | - | TBD_RS02880 and TBD_RS02890 and TBD_RS02885 | -
rxn09315_c0: Trimethylamine N-oxide reductase (demethylmenaquinol 8) | H+ + (CH3)3NO + 2-Demethylmenaquinol 8 <=> H2O + (CH3)3N + 2-Demethylmenaquinone 8 | cytosol | - | TBD_RS02890 and TBD_RS02880 and TBD_RS02885 | -
rxn08976_c0: quinone reductase | NADH + H+ + 2-Demethylmenaquinone 8 => NAD + 2-Demethylmenaquinol 8 | cytosol | 1.6.5.2, 1.6.5.3 | TBD_RS11150 or TBD_RS13325 | -
rxn08356_c0: Dimethyl sulfoxide reductase (Demethylmenaquinol 8) | DMSO + 2-Demethylmenaquinol 8 <=> H2O + Methyl sulfide + 2-Demethylmenaquinone 8 | cytosol | - | TBD_RS02880 and TBD_RS02890 and TBD_RS02885 | -
rxn08354_c0: Dimethyl sulfoxide reductase (Menaquinol 8) | DMSO + Menaquinol 8 <=> H2O + Methyl sulfide + Menaquinone 8 | cytosol | - | TBD_RS02880 and TBD_RS02890 and TBD_RS02885 | -
rxn08971_c0: NADH dehydrogenase (menaquinone-8 & 0 protons) | NADH + H+ + Menaquinone 8 => NAD + Menaquinol 8 | cytosol | 1.6.5.3 | TBD_RS11150 or TBD_RS13325 | -
rxn10806_c0: cytochrome oxidase bd (menaquinol-8: 2 protons) | 0.5 O2 [cytosol] + 2 H+ [cytosol] + Menaquinol 8 [cytosol] => H2O [cytosol] + 2 H+ [extracellular space] + Menaquinone 8 [cytosol] | several | - | (TBD_RS09185 and TBD_RS00695) or TBD_RS09190 or TBD_RS05950 | -
rxn10119_c0: Hydrogenase (menaquinone8: 2 protons) | 2 H+ [cytosol] + H2 [cytosol] + Menaquinone 8 [cytosol] => 2 H+ [extracellular space] + Menaquinol 8 [cytosol] | several | 1.18.99.1 | TBD_RS06875 and TBD_RS06860 | -
rxn10117_c0: Hydrogenase (Demethylmenaquinone-8: 2 protons) | 2 H+ [cytosol] + H2 [cytosol] + 2-Demethylmenaquinone 8 [cytosol] => 2 H+ [extracellular space] + 2-Demethylmenaquinol 8 [cytosol] | several | 1.18.99.1 | TBD_RS06875 and TBD_RS06860 | -

Genes: TBD_RS06875, TBD_RS06860, TBD_RS05960, TBD_RS05965, TBD_RS05950, TBD_RS05955, TBD_RS02880, TBD_RS02890, TBD_RS02885, TBD_RS11150, TBD_RS13325, TBD_RS11590, TBD_RS11595, TBD_RS07015, TBD_RS07000, TBD_RS07005, TBD_RS09185, TBD_RS00695, TBD_RS09190